Pathway: Biosynthesis of amino acids - Corynebacterium diphtheriae PW8
KEGG pathway cdw01230
Organism: Corynebacterium diphtheriae PW8 (Prokaryotes > Bacteria > Actinomycetota > Corynebacterium)
Genes are placed on KEGG's reference pathway by orthology. The organism may not use every step.
Class: Pathway map

This map presents a modular architecture of the biosynthesis pathways of twenty amino acids, which may be viewed as consisting of the core part and its extensions. The core part is the KEGG module for conversion of three-carbon compounds from glyceraldehyde-3P to pyruvate, together with the pathways around serine and glycine. This KEGG module is the most conserved one in the KEGG MODULE database and is found in almost all the completely sequenced genomes. The extensions are the pathways containing the reaction modules RM001, RM033, RM032, and RM002 for biosynthesis of branched-chain amino acids (left) and basic amino acids (bottom), and the pathways for biosynthesis of histidine and aromatic amino acids (top right). It is interesting to note that the so-called essential amino acids that cannot be synthesized in human and other organisms generally appear in these extensions. Furthermore, the bottom extension of basic amino acids appears to be most divergent containing multiple pathways for lysine biosynthesis and multiple gene sets for arginine biosynthesis.

## Valine/isoleucine biosynthesis, pyruvate => valine / 2-oxobutanoate => isoleucine (module M00019, complete in this genome)
Step 1: Pyruvate => (S)-2-Acetolactate. (S)-2-Acetolactate + CO2 <=> 2 Pyruvate (R00226, EC 2.2.1.6). Catalysed by acetolactate synthase I/II/III large subunit: ilvB (CDPW8_1074); acetolactate synthase I/III small subunit: ilvN (CDPW8_1075).
Step 2: (S)-2-Acetolactate <=> 3-Hydroxy-3-methyl-2-oxobutanoic acid (R05071, EC 1.1.1.86). Catalysed by ketol-acid reductoisomerase: ilvC (CDPW8_1076).
Step 3: 3-Hydroxy-3-methyl-2-oxobutanoic acid => (R)-2,3-Dihydroxy-3-methylbutanoate. (R)-2,3-Dihydroxy-3-methylbutanoate + NADP+ <=> 3-Hydroxy-3-methyl-2-oxobutanoic acid + NADPH + H+ (R04440, EC 1.1.1.86). Catalysed by ketol-acid reductoisomerase: ilvC.
Alternative to steps 2-3: (S)-2-Acetolactate => (R)-2,3-Dihydroxy-3-methylbutanoate. (R)-2,3-Dihydroxy-3-methylbutanoate + NADP+ <=> (S)-2-Acetolactate + NADPH + H+ (R04439, EC 1.1.1.86). Catalysed by ketol-acid reductoisomerase: ilvC.
Step 4: (R)-2,3-Dihydroxy-3-methylbutanoate => 3-Methyl-2-oxobutanoic acid. (R)-2,3-Dihydroxy-3-methylbutanoate <=> 3-Methyl-2-oxobutanoic acid + H2O (R04441, EC 4.2.1.9). Catalysed by dihydroxy-acid dehydratase: ilvD (CDPW8_1072).
Step 5: 3-Methyl-2-oxobutanoic acid <=> L-Valine. L-Valine + 2-Oxoglutarate <=> 3-Methyl-2-oxobutanoic acid + L-Glutamate (R01214, EC 2.6.1.42). Catalysed by branched-chain amino acid aminotransferase: ilvE (CDPW8_1625).
Step 6: New starting compound: 2-Oxobutanoate => (S)-2-Aceto-2-hydroxybutanoate. Pyruvate + 2-Oxobutanoate <=> (S)-2-Aceto-2-hydroxybutanoate + CO2 (R08648, EC 2.2.1.6). Catalysed by acetolactate synthase I/II/III large subunit: ilvB; acetolactate synthase I/III small subunit: ilvN.
Step 7: (S)-2-Aceto-2-hydroxybutanoate <=> (R)-3-Hydroxy-3-methyl-2-oxopentanoate (R05069, EC 1.1.1.86). Catalysed by ketol-acid reductoisomerase: ilvC.
Step 8: (R)-3-Hydroxy-3-methyl-2-oxopentanoate => (R)-2,3-Dihydroxy-3-methylpentanoate. (R)-2,3-Dihydroxy-3-methylpentanoate + NADP+ <=> (R)-3-Hydroxy-3-methyl-2-oxopentanoate + NADPH + H+ (R05068, EC 1.1.1.86). Catalysed by ketol-acid reductoisomerase: ilvC.
Step 9: (R)-2,3-Dihydroxy-3-methylpentanoate => (S)-3-Methyl-2-oxopentanoic acid. (R)-2,3-Dihydroxy-3-methylpentanoate <=> (S)-3-Methyl-2-oxopentanoic acid + H2O (R05070, EC 4.2.1.9). Catalysed by dihydroxy-acid dehydratase: ilvD.
Step 10: (S)-3-Methyl-2-oxopentanoic acid <=> L-Isoleucine. L-Isoleucine + 2-Oxoglutarate <=> (S)-3-Methyl-2-oxopentanoic acid + L-Glutamate (R02199, EC 2.6.1.42). Catalysed by branched-chain amino acid aminotransferase: ilvE.

## Lysine biosynthesis, succinyl-DAP pathway, aspartate => lysine (module M00016, complete in this genome)
Step 1: L-Aspartate => 4-Phospho-L-aspartate. ATP + L-Aspartate <=> ADP + 4-Phospho-L-aspartate (R00480, EC 2.7.2.4). Catalysed by aspartate kinase: lysC (CDPW8_0292).
Step 2: 4-Phospho-L-aspartate => L-Aspartate 4-semialdehyde. L-Aspartate 4-semialdehyde + Orthophosphate + NADP+ <=> 4-Phospho-L-aspartate + NADPH + H+ (R02291, EC 1.2.1.11). Catalysed by aspartate-semialdehyde dehydrogenase: asd (CDPW8_0293).
Step 3: L-Aspartate 4-semialdehyde => (2S,4S)-4-Hydroxy-2,3,4,5-tetrahydrodipicolinate. L-Aspartate 4-semialdehyde + Pyruvate <=> (2S,4S)-4-Hydroxy-2,3,4,5-tetrahydrodipicolinate + H2O (R10147, EC 4.3.3.7). Catalysed by 4-hydroxy-tetrahydrodipicolinate synthase: CDPW8_0512, dapA1 (CDPW8_1455).
Step 4: (2S,4S)-4-Hydroxy-2,3,4,5-tetrahydrodipicolinate => 2,3,4,5-Tetrahydrodipicolinate. 2,3,4,5-Tetrahydrodipicolinate + NAD+ + H2O <=> (2S,4S)-4-Hydroxy-2,3,4,5-tetrahydrodipicolinate + NADH + H+ (R04198, EC 1.17.1.8). Catalysed by 4-hydroxy-tetrahydrodipicolinate reductase: dapB (CDPW8_1457). Alternatively: 2,3,4,5-Tetrahydrodipicolinate + NADP+ + H2O <=> (2S,4S)-4-Hydroxy-2,3,4,5-tetrahydrodipicolinate + NADPH + H+ (R04199, EC 1.17.1.8). Catalysed by 4-hydroxy-tetrahydrodipicolinate reductase: dapB.
Step 5: 2,3,4,5-Tetrahydrodipicolinate => N-Succinyl-2-L-amino-6-oxoheptanedioate. Succinyl-CoA + 2,3,4,5-Tetrahydrodipicolinate + H2O <=> CoA + N-Succinyl-2-L-amino-6-oxoheptanedioate (R04365, EC 2.3.1.117). Catalysed by 2,3,4,5-tetrahydropyridine-2,6-dicarboxylate N-succinyltransferase: dapD (CDPW8_0943), CDPW8_0945.
Step 6: N-Succinyl-2-L-amino-6-oxoheptanedioate => N-Succinyl-LL-2,6-diaminoheptanedioate. N-Succinyl-LL-2,6-diaminoheptanedioate + 2-Oxoglutarate <=> N-Succinyl-2-L-amino-6-oxoheptanedioate + L-Glutamate (R04475, EC 2.6.1.17). Catalysed by acetylornithine/N-succinyldiaminopimelate aminotransferase: CDPW8_1148.
Step 7: N-Succinyl-LL-2,6-diaminoheptanedioate => LL-2,6-Diaminoheptanedioate. N-Succinyl-LL-2,6-diaminoheptanedioate + H2O <=> Succinate + LL-2,6-Diaminoheptanedioate (R02734, EC 3.5.1.18). Catalysed by succinyl-diaminopimelate desuccinylase: dapE (CDPW8_0946).
Step 8: LL-2,6-Diaminoheptanedioate <=> meso-2,6-Diaminoheptanedioate (R02735, EC 5.1.1.7). Catalysed by diaminopimelate epimerase: dapF (CDPW8_1433).
Step 9: meso-2,6-Diaminoheptanedioate => L-Lysine. meso-2,6-Diaminoheptanedioate <=> L-Lysine + CO2 (R00451, EC 4.1.1.20). Catalysed by diaminopimelate decarboxylase: lysA (CDPW8_1009).

## Histidine biosynthesis, PRPP => histidine (module M00026, complete in this genome)
Step 1: 5-Phospho-alpha-D-ribose 1-diphosphate => 1-(5-Phospho-D-ribosyl)-ATP. 1-(5-Phospho-D-ribosyl)-ATP + Diphosphate <=> ATP + 5-Phospho-alpha-D-ribose 1-diphosphate (R01071, EC 2.4.2.17). Catalysed by ATP phosphoribosyltransferase: hisG (CDPW8_1235).
Step 2: 1-(5-Phospho-D-ribosyl)-ATP => Phosphoribosyl-AMP. 1-(5-Phospho-D-ribosyl)-ATP + H2O <=> Phosphoribosyl-AMP + Diphosphate (R04035, EC 3.6.1.31). Catalysed by phosphoribosyl-ATP pyrophosphohydrolase: hisE (CDPW8_1236).
Step 3: Phosphoribosyl-AMP => 5-(5-Phospho-D-ribosylaminoformimino)-1-(5-phosphoribosyl)-imidazole-4-carboxamide. Phosphoribosyl-AMP + H2O <=> 5-(5-Phospho-D-ribosylaminoformimino)-1-(5-phosphoribosyl)-imidazole-4-carboxamide (R04037, EC 3.5.4.19). Catalysed by phosphoribosyl-AMP cyclohydrolase: hisI (CDPW8_1546).
Step 4: 5-(5-Phospho-D-ribosylaminoformimino)-1-(5-phosphoribosyl)-imidazole-4-carboxamide <=> N-(5'-Phospho-D-1'-ribulosylformimino)-5-amino-1-(5''-phospho-D-ribosyl)-4-imidazolecarboxamide (R04640, EC 5.3.1.16). Catalysed by phosphoribosyl isomerase A: hisA (CDPW8_1549).
Step 5: N-(5'-Phospho-D-1'-ribulosylformimino)-5-amino-1-(5''-phospho-D-ribosyl)-4-imidazolecarboxamide => D-erythro-1-(Imidazol-4-yl)glycerol 3-phosphate. N-(5'-Phospho-D-1'-ribulosylformimino)-5-amino-1-(5''-phospho-D-ribosyl)-4-imidazolecarboxamide + L-Glutamine <=> D-erythro-1-(Imidazol-4-yl)glycerol 3-phosphate + 1-(5'-Phosphoribosyl)-5-amino-4-imidazolecarboxamide + L-Glutamate (R04558, EC 4.3.2.10). Catalysed by imidazole glycerol-phosphate synthase subunit HisF: hisF (CDPW8_1547); imidazole glycerol-phosphate synthase subunit HisH: hisH (CDPW8_1550).
Step 6: D-erythro-1-(Imidazol-4-yl)glycerol 3-phosphate => 3-(Imidazol-4-yl)-2-oxopropyl phosphate. D-erythro-1-(Imidazol-4-yl)glycerol 3-phosphate <=> 3-(Imidazol-4-yl)-2-oxopropyl phosphate + H2O (R03457, EC 4.2.1.19). Catalysed by imidazoleglycerol-phosphate dehydratase: hisB (CDPW8_1553).
Step 7: 3-(Imidazol-4-yl)-2-oxopropyl phosphate => L-Histidinol phosphate. L-Histidinol phosphate + 2-Oxoglutarate <=> 3-(Imidazol-4-yl)-2-oxopropyl phosphate + L-Glutamate (R03243, EC 2.6.1.9). Catalysed by histidinol-phosphate aminotransferase: CDPW8_0139, hisC (CDPW8_1554), CDPW8_1673.
Step 8: L-Histidinol phosphate => L-Histidinol. L-Histidinol phosphate + H2O <=> L-Histidinol + Orthophosphate (R03013, EC 3.1.3.15). Catalysed by histidinol-phosphatase: hisN (CDPW8_0748).
Step 9: L-Histidinol => L-Histidinal. L-Histidinol + NAD+ <=> L-Histidinal + NADH + H+ (R03012, EC 1.1.1.23). Catalysed by histidinol dehydrogenase: hisD (CDPW8_1555).
Step 10: L-Histidinal => L-Histidine. L-Histidinal + H2O + NAD+ <=> L-Histidine + NADH + H+ (R01163, EC 1.1.1.23). Catalysed by histidinol dehydrogenase: hisD.

## Shikimate pathway, phosphoenolpyruvate + erythrose-4P => chorismate (module M00022, complete in this genome)
Step 1: Phosphoenolpyruvate + D-Erythrose 4-phosphate => 2-Dehydro-3-deoxy-D-arabino-heptonate 7-phosphate. Phosphoenolpyruvate + D-Erythrose 4-phosphate + H2O <=> 2-Dehydro-3-deoxy-D-arabino-heptonate 7-phosphate + Orthophosphate (R01826, EC 2.5.1.54). Catalysed by 3-deoxy-7-phosphoheptulonate synthase: aroG (CDPW8_1606).
Step 2: 2-Dehydro-3-deoxy-D-arabino-heptonate 7-phosphate => 3-Dehydroquinate. 2-Dehydro-3-deoxy-D-arabino-heptonate 7-phosphate <=> 3-Dehydroquinate + Orthophosphate (R03083, EC 4.2.3.4). Catalysed by 3-dehydroquinate synthase: aroB (CDPW8_1319).
Step 3: 3-Dehydroquinate => 3-Dehydroshikimate. 3-Dehydroquinate <=> 3-Dehydroshikimate + H2O (R03084, EC 4.2.1.10). Catalysed by 3-dehydroquinate dehydratase II: aroD (CDPW8_1318).
Step 4: 3-Dehydroshikimate => Shikimate. Shikimate + NADP+ <=> 3-Dehydroshikimate + NADPH + H+ (R02413, EC 1.1.1.25). Catalysed by shikimate dehydrogenase: CDPW8_0971.
Step 5: Shikimate => Shikimate 3-phosphate. ATP + Shikimate <=> ADP + Shikimate 3-phosphate (R02412, EC 2.7.1.71). Catalysed by shikimate kinase: aroK (CDPW8_1320).
Step 6: Shikimate 3-phosphate => 5-O-(1-Carboxyvinyl)-3-phosphoshikimate. Phosphoenolpyruvate + Shikimate 3-phosphate <=> Orthophosphate + 5-O-(1-Carboxyvinyl)-3-phosphoshikimate (R03460, EC 2.5.1.19). Catalysed by 3-phosphoshikimate 1-carboxyvinyltransferase: aroA (CDPW8_0708).
Step 7: 5-O-(1-Carboxyvinyl)-3-phosphoshikimate => Chorismate. 5-O-(1-Carboxyvinyl)-3-phosphoshikimate <=> Chorismate + Orthophosphate (R01714, EC 4.2.3.5). Catalysed by chorismate synthase: aroC (CDPW8_1321).

## Tryptophan biosynthesis, chorismate => tryptophan (module M00023, complete in this genome)
Step 1: Chorismate => Anthranilate. Chorismate + Ammonia <=> Anthranilate + Pyruvate + H2O (R00985, EC 4.1.3.27). Catalysed by anthranilate synthase component I: trpE (CDPW8_2332); anthranilate synthase component II: trpG (CDPW8_2333). Alternatively: Chorismate + L-Glutamine <=> Anthranilate + Pyruvate + L-Glutamate (R00986, EC 4.1.3.27). Catalysed by anthranilate synthase component I: trpE; anthranilate synthase component II: trpG.
Step 2: Anthranilate => N-(5-Phospho-D-ribosyl)anthranilate. N-(5-Phospho-D-ribosyl)anthranilate + Diphosphate <=> Anthranilate + 5-Phospho-alpha-D-ribose 1-diphosphate (R01073, EC 2.4.2.18). Catalysed by anthranilate phosphoribosyltransferase: trpD (CDPW8_2334).
Step 3: N-(5-Phospho-D-ribosyl)anthranilate <=> 1-(2-Carboxyphenylamino)-1-deoxy-D-ribulose 5-phosphate (R03509, EC 5.3.1.24). Catalysed by indole-3-glycerol phosphate synthase / phosphoribosylanthranilate isomerase: trpC1 (CDPW8_2335); phosphoribosyl isomerase A: hisA.
Step 4: 1-(2-Carboxyphenylamino)-1-deoxy-D-ribulose 5-phosphate => Indoleglycerol phosphate. 1-(2-Carboxyphenylamino)-1-deoxy-D-ribulose 5-phosphate <=> Indoleglycerol phosphate + CO2 + H2O (R03508, EC 4.1.1.48). Catalysed by indole-3-glycerol phosphate synthase: trpC2 (CDPW8_1544); indole-3-glycerol phosphate synthase / phosphoribosylanthranilate isomerase: trpC1.
Step 5: Indoleglycerol phosphate => L-Tryptophan. L-Serine + Indoleglycerol phosphate <=> L-Tryptophan + D-Glyceraldehyde 3-phosphate + H2O (R02722, EC 4.2.1.20). Catalysed by tryptophan synthase alpha chain: trpA (CDPW8_2340); tryptophan synthase beta chain: trpB1 (CDPW8_2330), trpB2 (CDPW8_2339).

## Glycolysis, core module involving three-carbon compounds (module M00002, complete in this genome)
Step 1: Glycerone phosphate <=> D-Glyceraldehyde 3-phosphate. D-Glyceraldehyde 3-phosphate <=> Glycerone phosphate (R01015, EC 5.3.1.1). Catalysed by triosephosphate isomerase (TIM): tpi (CDPW8_1286).
Step 2: D-Glyceraldehyde 3-phosphate <=> 3-Phospho-D-glyceroyl phosphate. D-Glyceraldehyde 3-phosphate + Orthophosphate + NAD+ <=> 3-Phospho-D-glyceroyl phosphate + NADH + H+ (R01061, EC 1.2.1.12). Catalysed by glyceraldehyde 3-phosphate dehydrogenase (phosphorylating): gapB (CDPW8_0861), gapA (CDPW8_1288).
Step 3: 3-Phospho-D-glyceroyl phosphate <=> 3-Phospho-D-glycerate. ATP + 3-Phospho-D-glycerate <=> ADP + 3-Phospho-D-glyceroyl phosphate (R01512, EC 2.7.2.3). Catalysed by phosphoglycerate kinase: pgk (CDPW8_1287).
Step 4: 3-Phospho-D-glycerate <=> 2-Phospho-D-glycerate. 2-Phospho-D-glycerate <=> 3-Phospho-D-glycerate (R01518, EC 5.4.2.11). Catalysed by 2,3-bisphosphoglycerate-dependent phosphoglycerate mutase: gpmA (CDPW8_0389).
Step 5: 2-Phospho-D-glycerate <=> Phosphoenolpyruvate. 2-Phospho-D-glycerate <=> Phosphoenolpyruvate + H2O (R00658, EC 4.2.1.11). Catalysed by enolase 1/2/3: eno (CDPW8_0884).
Step 6: Phosphoenolpyruvate => Pyruvate. ATP + Pyruvate <=> ADP + Phosphoenolpyruvate (R00200, EC 2.7.1.40). Catalysed by pyruvate kinase: pyk (CDPW8_1542).

## Threonine biosynthesis, aspartate => homoserine => threonine (module M00018, complete in this genome)
Step 1: L-Aspartate => 4-Phospho-L-aspartate. Reaction R00480 (lysC), as in step 1 of module M00016.
Step 2: 4-Phospho-L-aspartate => L-Aspartate 4-semialdehyde. Reaction R02291 (asd), as in step 2 of module M00016.
Step 3: L-Aspartate 4-semialdehyde => L-Homoserine. L-Homoserine + NAD+ <=> L-Aspartate 4-semialdehyde + NADH + H+ (R01773, EC 1.1.1.3). Catalysed by homoserine dehydrogenase: hom (CDPW8_1010). Alternatively: L-Homoserine + NADP+ <=> L-Aspartate 4-semialdehyde + NADPH + H+ (R01775, EC 1.1.1.3). Catalysed by homoserine dehydrogenase: hom.
Step 4: L-Homoserine => O-Phospho-L-homoserine. ATP + L-Homoserine <=> ADP + O-Phospho-L-homoserine (R01771, EC 2.7.1.39). Catalysed by homoserine kinase: thrB (CDPW8_1011).
Step 5: O-Phospho-L-homoserine => L-Threonine. O-Phospho-L-homoserine + H2O <=> L-Threonine + Orthophosphate (R01466, EC 4.2.3.1). Catalysed by threonine synthase: thrC (CDPW8_1657).

## Ornithine biosynthesis, glutamate => ornithine (module M00028, complete in this genome)
Step 1: L-Glutamate => N-Acetyl-L-glutamate. Acetyl-CoA + L-Glutamate <=> CoA + N-Acetyl-L-glutamate (R00259, EC 2.3.1.1). Catalysed by glutamate N-acetyltransferase / amino-acid N-acetyltransferase: argJ (CDPW8_1146); N-acetylglutamate synthase: CDPW8_2014.
Step 2: N-Acetyl-L-glutamate => N-Acetyl-L-glutamate 5-phosphate. ATP + N-Acetyl-L-glutamate <=> ADP + N-Acetyl-L-glutamate 5-phosphate (R02649, EC 2.7.2.8). Catalysed by acetylglutamate kinase: argB (CDPW8_1147).
Step 3: N-Acetyl-L-glutamate 5-phosphate => N-Acetyl-L-glutamate 5-semialdehyde. N-Acetyl-L-glutamate 5-semialdehyde + Orthophosphate + NADP+ <=> N-Acetyl-L-glutamate 5-phosphate + NADPH + H+ (R03443, EC 1.2.1.38). Catalysed by N-acetyl-gamma-glutamyl-phosphate reductase: CDPW8_1145.
Step 4: N-Acetyl-L-glutamate 5-semialdehyde => N-Acetylornithine. N-Acetylornithine + 2-Oxoglutarate <=> N-Acetyl-L-glutamate 5-semialdehyde + L-Glutamate (R02283, EC 2.6.1.11). Catalysed by acetylornithine/N-succinyldiaminopimelate aminotransferase: CDPW8_1148.
Step 5: N-Acetylornithine => L-Ornithine. N-Acetylornithine + L-Glutamate <=> L-Ornithine + N-Acetyl-L-glutamate (R02282, EC 2.3.1.35). Catalysed by glutamate N-acetyltransferase / amino-acid N-acetyltransferase: argJ.

## Pentose phosphate pathway, non-oxidative phase, fructose-6P => ribose-5P (module M00007, complete in this genome)
Step 1: D-Fructose 6-phosphate + D-Glyceraldehyde 3-phosphate <=> D-Erythrose 4-phosphate + D-Xylulose 5-phosphate (R01067, EC 2.2.1.1). Catalysed by transketolase: tkt (CDPW8_1280).
Step 2: D-Erythrose 4-phosphate + D-Fructose 6-phosphate <=> Sedoheptulose 7-phosphate + D-Glyceraldehyde 3-phosphate. Sedoheptulose 7-phosphate + D-Glyceraldehyde 3-phosphate <=> D-Erythrose 4-phosphate + D-Fructose 6-phosphate (R08575, EC 2.2.1.2). Catalysed by transaldolase: tal (CDPW8_1281).
Step 3: Sedoheptulose 7-phosphate + D-Glyceraldehyde 3-phosphate <=> D-Ribose 5-phosphate + D-Xylulose 5-phosphate (R01641, EC 2.2.1.1). Catalysed by transketolase: tkt.
Step 4: D-Xylulose 5-phosphate <=> D-Ribulose 5-phosphate. D-Ribulose 5-phosphate <=> D-Xylulose 5-phosphate (R01529, EC 5.1.3.1). Catalysed by ribulose-phosphate 3-epimerase: rpe (CDPW8_1298).
Step 5: D-Ribulose 5-phosphate <=> D-Ribose 5-phosphate. D-Ribose 5-phosphate <=> D-Ribulose 5-phosphate (R01056, EC 5.3.1.6). Catalysed by ribose 5-phosphate isomerase B: rpi (CDPW8_1789).

## Serine biosynthesis, glycerate-3P => serine (module M00020, complete in this genome)
Step 1: 3-Phospho-D-glycerate <=> 3-Phosphonooxypyruvate. 3-Phospho-D-glycerate + NAD+ <=> 3-Phosphonooxypyruvate + NADH + H+ (R01513, EC 1.1.1.95). Catalysed by D-3-phosphoglycerate dehydrogenase / 2-oxoglutarate reductase: serA (CDPW8_1080).
Step 2: 3-Phosphonooxypyruvate <=> O-Phospho-L-serine. O-Phospho-L-serine + 2-Oxoglutarate <=> 3-Phosphonooxypyruvate + L-Glutamate (R04173, EC 2.6.1.52). Catalysed by phosphoserine aminotransferase: serC (CDPW8_0779).
Step 3: O-Phospho-L-serine => L-Serine. O-Phospho-L-serine + H2O <=> L-Serine + Orthophosphate (R00582, EC 3.1.3.3). Catalysed by phosphoserine phosphatase: serB (CDPW8_1835).

## Citrate cycle, first carbon oxidation, oxaloacetate => 2-oxoglutarate (module M00010, complete in this genome)
Step 1: Oxaloacetate + Acetyl-CoA => Citrate. Citrate + CoA <=> Acetyl-CoA + H2O + Oxaloacetate (R00351, EC 2.3.3.1). Catalysed by citrate synthase: gltA (CDPW8_0780).
Step 2: Citrate => Isocitrate. Citrate <=> cis-Aconitate + H2O (R01325, EC 4.2.1.3). Catalysed by aconitate hydratase A / 2-methylisocitrate dehydratase: acn (CDPW8_1261). Then: Isocitrate <=> cis-Aconitate + H2O (R01900, EC 4.2.1.3). Catalysed by aconitate hydratase A / 2-methylisocitrate dehydratase: acn. Alternatively: Citrate <=> Isocitrate (R01324, EC 4.2.1.3). Catalysed by aconitate hydratase A / 2-methylisocitrate dehydratase: acn.
Step 3: Isocitrate => 2-Oxoglutarate. Isocitrate + NADP+ <=> Oxalosuccinate + NADPH + H+ (R01899, EC 1.1.1.42). Catalysed by isocitrate dehydrogenase: icd (CDPW8_0631). Then: Oxalosuccinate <=> 2-Oxoglutarate + CO2 (R00268, EC 1.1.1.42). Catalysed by isocitrate dehydrogenase: icd. Alternatively: Isocitrate + NADP+ <=> 2-Oxoglutarate + CO2 + NADPH + H+ (R00267, EC 1.1.1.42). Catalysed by isocitrate dehydrogenase: icd.

## Proline biosynthesis, glutamate => proline (module M00015, complete in this genome)
Step 1: L-Glutamate => L-Glutamyl 5-phosphate. ATP + L-Glutamate <=> ADP + L-Glutamyl 5-phosphate (R00239, EC 2.7.2.11). Catalysed by glutamate 5-kinase: proB (CDPW8_1770).
Step 2: L-Glutamyl 5-phosphate => L-Glutamate 5-semialdehyde. L-Glutamate 5-semialdehyde + Orthophosphate + NADP+ <=> L-Glutamyl 5-phosphate + NADPH + H+ (R03313, EC 1.2.1.41). Catalysed by glutamate-5-semialdehyde dehydrogenase: proA (CDPW8_1769).
Step 3: L-Glutamate 5-semialdehyde => (S)-1-Pyrroline-5-carboxylate. L-Glutamate 5-semialdehyde <=> (S)-1-Pyrroline-5-carboxylate + H2O (R03314). Non-enzymatic.
Step 4: (S)-1-Pyrroline-5-carboxylate => L-Proline. L-Proline + NADP+ <=> (S)-1-Pyrroline-5-carboxylate + NADPH + H+ (R01251, EC 1.5.1.2). Catalysed by pyrroline-5-carboxylate reductase: proC (CDPW8_0394).

## Arginine biosynthesis, ornithine => arginine (module M00844, complete in this genome)
Step 1: Carbamoyl phosphate + L-Ornithine => L-Citrulline. Carbamoyl phosphate + L-Ornithine <=> Orthophosphate + L-Citrulline (R01398, EC 2.1.3.3). Catalysed by ornithine carbamoyltransferase: argF (CDPW8_1149).
Step 2: L-Citrulline + L-Aspartate => N-(L-Arginino)succinate. ATP + L-Citrulline + L-Aspartate <=> AMP + Diphosphate + N-(L-Arginino)succinate (R01954, EC 6.3.4.5). Catalysed by argininosuccinate synthase: argG (CDPW8_1151).
Step 3: N-(L-Arginino)succinate => L-Arginine + Fumarate. N-(L-Arginino)succinate <=> Fumarate + L-Arginine (R01086, EC 4.3.2.1). Catalysed by argininosuccinate lyase: argH (CDPW8_1152).

## Cysteine biosynthesis, serine => cysteine (module M00021, complete in this genome)
Step 1: L-Serine => O-Acetyl-L-serine. L-Serine + Acetyl-CoA <=> O-Acetyl-L-serine + CoA (R00586, EC 2.3.1.30). Catalysed by serine O-acetyltransferase: CDPW8_1863.
Step 2: O-Acetyl-L-serine + Hydrogen sulfide => L-Cysteine. O-Acetyl-L-serine + Hydrogen sulfide <=> L-Cysteine + Acetate (R00897, EC 2.5.1.47). Catalysed by cysteine synthase: cysK (CDPW8_1862).

## Methionine biosynthesis, aspartate => homoserine => methionine (module M00017, partly present)
Step 1: L-Aspartate => 4-Phospho-L-aspartate. Reaction R00480 (lysC), as in step 1 of module M00016.
Step 2: 4-Phospho-L-aspartate => L-Aspartate 4-semialdehyde. Reaction R02291 (asd), as in step 2 of module M00016.
Step 3: L-Aspartate 4-semialdehyde => L-Homoserine. Reaction R01773 (hom), as in step 3 of module M00018. Alternatively: Reaction R01775 (hom), as in step 3 of module M00018.
Step 4: L-Homoserine => O-Succinyl-L-homoserine. Succinyl-CoA + L-Homoserine <=> CoA + O-Succinyl-L-homoserine (R01777, EC 2.3.1.46). Catalysed by homoserine O-acetyltransferase/O-succinyltransferase: metX (CDPW8_0622).
Step 5: O-Succinyl-L-homoserine => L-Cystathionine. Reaction R03260. No gene is listed for this step.
Step 6: From the product of step 3: L-Homoserine => O-Phospho-L-homoserine. Reaction R01771 (thrB), as in step 4 of module M00018.
Step 7: O-Phospho-L-homoserine => L-Cystathionine. Reaction R13363. No gene is listed for this step.
Step 8: L-Cystathionine => L-Homocysteine. L-Cystathionine + H2O <=> L-Homocysteine + Ammonia + Pyruvate (R01286, EC 4.4.1.13). Catalysed by cysteine-S-conjugate beta-lyase: aecD (CDPW8_1728).
Step 9: L-Homocysteine => L-Methionine. 5-Methyltetrahydrofolate + L-Homocysteine <=> Tetrahydrofolate + L-Methionine (R00946, EC 2.1.1.13). Catalysed by 5-methyltetrahydrofolate--homocysteine methyltransferase: metH (CDPW8_1238).

## Phenylalanine biosynthesis, chorismate => phenylpyruvate => phenylalanine (module M00024, partly present)
Step 1: Chorismate <=> Prephenate (R01715, EC 5.4.99.5). Catalysed by chorismate mutase: CDPW8_0806.
Step 2: Prephenate => Phenylpyruvate. Prephenate <=> Phenylpyruvate + H2O + CO2 (R01373, EC 4.2.1.51). Catalysed by prephenate dehydratase: pheA (CDPW8_2211).
Step 3: Phenylpyruvate => L-Phenylalanine. L-Phenylalanine + 2-Oxoglutarate <=> Phenylpyruvate + L-Glutamate (R00694, EC 2.6.1.9). Catalysed by histidinol-phosphate aminotransferase: CDPW8_0139, hisC, CDPW8_1673.

## Tyrosine biosynthesis, chorismate => HPP => tyrosine (module M00025, partly present)
Step 1: Chorismate => Prephenate. Reaction R01715 (CDPW8_0806), as in step 1 of module M00024.
Step 2: Prephenate => 3-(4-Hydroxyphenyl)pyruvate. Prephenate + NAD+ <=> 3-(4-Hydroxyphenyl)pyruvate + CO2 + NADH + H+ (R01728, EC 1.3.1.12). Catalysed by prephenate dehydrogenase: tyrA (CDPW8_0261).
Step 3: 3-(4-Hydroxyphenyl)pyruvate => L-Tyrosine. L-Tyrosine + 2-Oxoglutarate <=> 3-(4-Hydroxyphenyl)pyruvate + L-Glutamate (R00734, EC 2.6.1.9). Catalysed by histidinol-phosphate aminotransferase: CDPW8_0139, hisC, CDPW8_1673.

## Isoleucine biosynthesis, pyruvate => 2-oxobutanoate (module M00535, partly present)
Step 1: Pyruvate => (R)-2-Methylmalate. Reaction R07399. No gene is listed for this step.
Step 2: (R)-2-Methylmalate => 2-Methylmaleate. (R)-2-Methylmalate <=> 2-Methylmaleate + H2O (R03896, EC 4.2.1.35). Catalysed by 3-isopropylmalate/(R)-2-methylmalate dehydratase large subunit: leuC (CDPW8_1105); 3-isopropylmalate/(R)-2-methylmalate dehydratase small subunit: leuD (CDPW8_1106).
Step 3: 2-Methylmaleate => D-erythro-3-Methylmalate. 2-Methylmaleate + H2O <=> D-erythro-3-Methylmalate (R03898, EC 4.2.1.35). Catalysed by 3-isopropylmalate/(R)-2-methylmalate dehydratase large subunit: leuC; 3-isopropylmalate/(R)-2-methylmalate dehydratase small subunit: leuD.
Step 4: D-erythro-3-Methylmalate => 2-Oxobutanoate. 2-Oxobutanoate + CO2 + NADH + H+ <=> D-erythro-3-Methylmalate + NAD+ (R00994, EC 1.1.1.85). Catalysed by 3-isopropylmalate dehydrogenase: leuB (CDPW8_1081).

## Formaldehyde assimilation, ribulose monophosphate pathway (module M00345, partly present)
Step 1: D-Ribulose 5-phosphate + Formaldehyde <=> D-arabino-Hex-3-ulose 6-phosphate. Reaction R05338. No gene is listed for this step.
Step 2: D-arabino-Hex-3-ulose 6-phosphate <=> D-Fructose 6-phosphate. Reaction R05339. No gene is listed for this step.
Step 3: D-Fructose 6-phosphate <=> D-Fructose 1,6-bisphosphate. ATP + D-Fructose 6-phosphate <=> ADP + D-Fructose 1,6-bisphosphate (R00756, EC 2.7.1.11). Catalysed by ATP-dependent phosphofructokinase / diphosphate-dependent phosphofructokinase: pfkA (CDPW8_1064).
Step 4: D-Fructose 1,6-bisphosphate <=> D-Glyceraldehyde 3-phosphate. D-Fructose 1,6-bisphosphate <=> Glycerone phosphate + D-Glyceraldehyde 3-phosphate (R01068, EC 4.1.2.13). Catalysed by fructose-bisphosphate aldolase, class II: fda (CDPW8_2050).

## Further reactions
L-Threonine => 2-Oxobutanoate. L-Threonine <=> 2-Oxobutanoate + Ammonia (R00996, EC 4.3.1.19). Catalysed by threonine dehydratase: ilvA (CDPW8_1568).
L-Methionine => S-Adenosyl-L-methionine. Orthophosphate + Diphosphate + S-Adenosyl-L-methionine <=> ATP + L-Methionine + H2O (R00177, EC 2.5.1.6). Catalysed by S-adenosylmethionine synthetase: metK (CDPW8_1303).
S-Adenosyl-L-homocysteine => S-Ribosyl-L-homocysteine. S-Adenosyl-L-homocysteine + H2O <=> S-Ribosyl-L-homocysteine + Adenine (R00194, EC 3.2.2.9). Catalysed by adenosylhomocysteine nucleosidase: CDPW8_2101.
L-Arogenate => L-Phenylalanine. L-Arogenate <=> L-Phenylalanine + H2O + CO2 (R00691, EC 4.2.1.51). Catalysed by prephenate dehydratase: pheA.
D-Ribose 5-phosphate => 5-Phospho-alpha-D-ribose 1-diphosphate. ATP + D-Ribose 5-phosphate <=> AMP + 5-Phospho-alpha-D-ribose 1-diphosphate (R01049, EC 2.7.6.1). Catalysed by ribose-phosphate pyrophosphokinase: prsA (CDPW8_0870).
Pyruvate => Oxaloacetate. ATP + Pyruvate + HCO3- <=> ADP + Orthophosphate + Oxaloacetate (R00344, EC 6.4.1.1). Catalysed by pyruvate carboxylase: pyc (CDPW8_0646).
3-Methyl-2-oxobutanoic acid => alpha-Isopropylmalate. alpha-Isopropylmalate + CoA <=> Acetyl-CoA + 3-Methyl-2-oxobutanoic acid + H2O (R01213, EC 2.3.3.13). Catalysed by 2-isopropylmalate synthase: leuA (CDPW8_0282).
alpha-Isopropylmalate => (2R,3S)-3-Isopropylmalate. (2R,3S)-3-Isopropylmalate <=> alpha-Isopropylmalate (R10170, EC 4.2.1.33). Catalysed by 3-isopropylmalate/(R)-2-methylmalate dehydratase large subunit: leuC; 3-isopropylmalate/(R)-2-methylmalate dehydratase small subunit: leuD.
(2R,3S)-3-Isopropylmalate => 4-Methyl-2-oxopentanoate. (2R,3S)-3-Isopropylmalate + NAD+ <=> 4-Methyl-2-oxopentanoate + CO2 + NADH + H+ (R10052, EC 1.1.1.85). Catalysed by 3-isopropylmalate dehydrogenase: leuB.
L-Aspartate => L-Asparagine. ATP + L-Aspartate + L-Glutamine + H2O <=> AMP + Diphosphate + L-Asparagine + L-Glutamate (R00578, EC 6.3.5.4). Catalysed by asparagine synthase (glutamine-hydrolysing): ltsA (CDPW8_1619).
L-Glutamate => L-Glutamine. ATP + L-Glutamate + Ammonia <=> ADP + Orthophosphate + L-Glutamine (R00253, EC 6.3.1.2). Catalysed by glutamine synthetase: glnA1 (CDPW8_1633), glnA2 (CDPW8_1662).
Glycine <=> L-Serine. 5,10-Methylenetetrahydrofolate + Glycine + H2O <=> Tetrahydrofolate + L-Serine (R00945, EC 2.1.2.1). Catalysed by glycine hydroxymethyltransferase: glyA (CDPW8_0898).
L-Serine => Pyruvate. L-Serine <=> Pyruvate + Ammonia (R00220, EC 4.3.1.17, 4.3.1.19). Catalysed by L-serine dehydratase: sdaA (CDPW8_0478), sdaB (CDPW8_1335); threonine dehydratase: ilvA.
2-Oxoglutarate <=> L-Glutamate. L-Alanine + 2-Oxoglutarate <=> Pyruvate + L-Glutamate (R00258, EC 2.6.1.2). Catalysed by alanine-synthesizing transaminase: alaT (CDPW8_2106).
(S)-1-Pyrroline-5-carboxylate => L-Proline. L-Proline + NAD+ <=> (S)-1-Pyrroline-5-carboxylate + NADH + H+ (R01248, EC 1.5.1.2). Catalysed by pyrroline-5-carboxylate reductase: proC.
O-Phospho-L-serine => L-Cysteine. O-Phospho-L-serine + Hydrogen sulfide <=> L-Cysteine + Orthophosphate (R07274, EC 2.5.1.47). Catalysed by cysteine synthase: cysK.
L-Histidinol => L-Histidine. L-Histidinol + 2 NAD+ + H2O <=> L-Histidine + 2 NADH + 2 H+ (R01158, EC 1.1.1.23). Catalysed by histidinol dehydrogenase: hisD.
L-Leucine <=> 4-Methyl-2-oxopentanoate. L-Leucine + 2-Oxoglutarate <=> 4-Methyl-2-oxopentanoate + L-Glutamate (R01090, EC 2.6.1.42). Catalysed by branched-chain amino acid aminotransferase: ilvE.

## Modules complete in this genome
Valine/isoleucine biosynthesis, pyruvate => valine / 2-oxobutanoate => isoleucine (M00019)
Serine biosynthesis, glycerate-3P => serine (M00020)
Cysteine biosynthesis, serine => cysteine (M00021)
Shikimate pathway, phosphoenolpyruvate + erythrose-4P => chorismate (M00022)
Tryptophan biosynthesis, chorismate => tryptophan (M00023)
Histidine biosynthesis, PRPP => histidine (M00026)
Ornithine biosynthesis, glutamate => ornithine (M00028)
Citrate cycle, first carbon oxidation, oxaloacetate => 2-oxoglutarate (M00010)
Glycolysis, core module involving three-carbon compounds (M00002)
PRPP biosynthesis, ribose-5P => PRPP (M00005)
Pentose phosphate pathway, non-oxidative phase, fructose-6P => ribose-5P (M00007)
Proline biosynthesis, glutamate => proline (M00015)
Lysine biosynthesis, succinyl-DAP pathway, aspartate => lysine (M00016)
Threonine biosynthesis, aspartate => homoserine => threonine (M00018)
Isoleucine biosynthesis, threonine => 2-oxobutanoate => isoleucine (M00570)
Leucine biosynthesis, 2-oxoisovalerate => 2-oxoisocaproate (M00432)
Arginine biosynthesis, ornithine => arginine (M00844)
